Path2Models BMID000000141558: genome-scale metabolic model of Neisseria lactamica (strain 020-06)
Generated automatically from KEGG and MetaCyc with the SuBliMinaL Toolbox for the Path2Models project (PMID 24180668). The file also holds 1385 placeholder transport steps without genes, one for each metabolite, which are not listed.

The model has 1349 reactions, 2709 metabolites and 965 genes. Metabolites by compartment: intracellular 1338, extracellular 1338, biomass 33.
The model assigns no subsystems; reactions are grouped by the KEGG pathway of their KEGG reaction, so a group may be only a fragment of its pathway. Arrows are two-way because the pipeline did not curate directions.

Subsystems (reactions, genes):
- Reactions with no subsystem: 520, 306
- Purine metabolism: 74, 82
- Pyrimidine metabolism: 52, 61
- Fatty acid biosynthesis: 44, 16
- Arginine and proline metabolism: 42, 40
- Glycolysis / Gluconeogenesis: 38, 43
- Pyruvate metabolism: 35, 50
- Cysteine and methionine metabolism: 32, 38
- Phenylalanine, tyrosine and tryptophan biosynthesis: 32, 36
- Alanine, aspartate and glutamate metabolism: 28, 38
- One carbon pool by folate: 26, 20
- Citrate cycle (TCA cycle): 25, 28
- Aminoacyl-tRNA biosynthesis: 25, 49
- Methane metabolism: 24, 32
- Glycine, serine and threonine metabolism: 24, 36
- Valine, leucine and isoleucine biosynthesis: 24, 22
- Glycerophospholipid metabolism: 21, 25
- Folate biosynthesis: 21, 19
- Carbon fixation pathways in prokaryotes: 20, 42
- Glyoxylate and dicarboxylate metabolism: 20, 22
- Pentose phosphate pathway: 19, 29
- Amino sugar and nucleotide sugar metabolism: 19, 23
- Nicotinate and nicotinamide metabolism: 19, 21
- Carbon fixation in photosynthetic organisms: 18, 24
- Pantothenate and CoA biosynthesis: 18, 28
- Lipopolysaccharide biosynthesis: 18, 26
- Nitrogen metabolism: 17, 14
- Ubiquinone and other terpenoid-quinone biosynthesis: 16, 15
- Lysine biosynthesis: 15, 23
- Terpenoid backbone biosynthesis: 15, 20
- Vitamin B6 metabolism: 15, 11
- Porphyrin and chlorophyll metabolism: 15, 20
- Peptidoglycan biosynthesis: 14, 19
- Sulfur metabolism: 13, 17
- Riboflavin metabolism: 12, 14
- Biotin metabolism: 12, 13
- Valine, leucine and isoleucine degradation: 11, 12
- Glutathione metabolism: 10, 12
- Butanoate metabolism: 10, 18
- Histidine metabolism: 10, 18
- Thiamine metabolism: 10, 11
- Tyrosine metabolism: 9, 11
- Fructose and mannose metabolism: 8, 7
- Galactose metabolism: 8, 9
- Streptomycin biosynthesis: 8, 12
- Benzoate degradation: 8, 4
- Starch and sucrose metabolism: 7, 13
- Propanoate metabolism: 7, 10
- Biosynthesis of unsaturated fatty acids: 7, 10
- Selenocompound metabolism: 7, 9
- Inositol phosphate metabolism: 6, 4
- D-Glutamine and D-glutamate metabolism: 6, 14
- Phenylalanine metabolism: 6, 8
- Steroid degradation: 6, 0
- Cyanoamino acid metabolism: 5, 6
- C5-Branched dibasic acid metabolism: 5, 9
- Taurine and hypotaurine metabolism: 4, 9
- Tryptophan metabolism: 4, 3
- Polyketide sugar unit biosynthesis: 4, 8
- Glycerolipid metabolism: 4, 9
- Ether lipid metabolism: 4, 1
- Lipoic acid metabolism: 4, 2
- Xylene degradation: 4, 3
- Fatty acid degradation: 3, 9
- Glucosinolate biosynthesis: 3, 4
- beta-Alanine metabolism: 3, 5
- Butirosin and neomycin biosynthesis: 3, 3
- alpha-Linolenic acid metabolism: 3, 3
- Carotenoid biosynthesis: 3, 1
- Dioxin degradation: 3, 2
- Retinol metabolism: 3, 3
- Pentose and glucuronate interconversions: 2, 4
- Lysine degradation: 2, 2
- Novobiocin biosynthesis: 2, 5
- Isoquinoline alkaloid biosynthesis: 2, 4
- Tropane, piperidine and pyridine alkaloid biosynthesis: 2, 5
- D-Alanine metabolism: 2, 4
- Chloroalkane and chloroalkene degradation: 2, 2
- Naphthalene degradation: 2, 2
- Sphingolipid metabolism: 2, 1
- Benzoxazinoid biosynthesis: 1, 3
- Biosynthesis of vancomycin group antibiotics: 1, 2
- Tetracycline biosynthesis: 1, 4
- Aflatoxin biosynthesis: 1, 4
- Fatty acid elongation: 1, 3
- Ascorbate and aldarate metabolism: 1, 1
- Linoleic acid metabolism: 1, 1
- Arachidonic acid metabolism: 1, 1
- Zeatin biosynthesis: 1, 1
- Biosynthesis of ansamycins: 1, 1
- Phosphonate and phosphinate metabolism: 1, 2
- Aminobenzoate degradation: 1, 1
- Styrene degradation: 1, 1
- Biosynthesis of type II polyketide products: 1, 1
- Polycyclic aromatic hydrocarbon degradation: 1, 0

Biomass reaction BIOMASS_REACTION: glycine + L-tyrosine zwitterion + L-aspartate(1-) + L-lysinium(1+) + L-threonine zwitterion + L-isoleucine zwitterion + L-leucine zwitterion + L-valine zwitterion + L-argininium(1+) + L-asparagine zwitterion + glutamate(1-) + L-glutamine zwitterion + L-proline + L-histidine zwitterion + L-alanine zwitterion + L-serine + L-cysteine zwitterion + L-methionine zwitterion + L-phenylalanine + L-tryptophan zwitterion + AMP + GMP(3-) + CMP + UMP(2-) + dAMP + dGMP(2-) + dCMP(2-) + dTMP + glycogen + ATP => ADP + phosphate + biomass